Terpenoid backbone biosynthesis in Bacillus megaterium QM B1551
Subsystem of AGORA2 Bacillus megaterium QM B1551, a genome-scale metabolic model of Bacillus megaterium QM B1551, version 2.01. It holds 14 reactions and 10 genes.

- Glyceraldehyde 3-phosphate + proton + Pyruvate -> Carbon dioxide + 1-deoxy-D-xylulose 5-phosphate in the cytosol. 1-deoxy-D-xylulose 5-phosphate synthase (EC 4.1.3.37), encoded by BMQ_RS21490.
- 1-deoxy-D-xylulose 5-phosphate + proton + Nicotinamide adenine dinucleotide phosphate - reduced <-> 2-C-methyl-D-erythritol 4-phosphate + Nicotinamide adenine dinucleotide phosphate in the cytosol. 1-deoxy-D-xylulose reductoisomerase, reversible (EC 1.1.1.267), encoded by BMQ_RS20030 or BMQ_RS27600.
- 2-C-methyl-D-erythritol 4-phosphate + CTP + proton -> 4-(cytidine 5-diphospho)-2-C-methyl-D-erythritol + Diphosphate in the cytosol. 2-C-methyl-D-erythritol 4-phosphate cytidylyltransferase (EC 2.7.7.60), encoded by BMQ_RS00545.
- 4-(cytidine 5-diphospho)-2-C-methyl-D-erythritol + ATP -> 2-phospho-4-(cytidine 5-diphospho)-2-C-methyl-D-erythritol + ADP + proton in the cytosol. 4-(cytidine 5-diphospho)-2-C-methyl-D-erythritol kinase (EC 2.7.1.148), encoded by BMQ_RS00320.
- 2-phospho-4-(cytidine 5-diphospho)-2-C-methyl-D-erythritol -> 2-C-methyl-D-erythritol 2,4-cyclodiphosphate + CMP in the cytosol. 2-C-methyl-D-erythritol 2,4-cyclodiphosphate synthase (EC 4.6.1.12), encoded by BMQ_RS00550.
- 2-C-methyl-D-erythritol 2,4-cyclodiphosphate + Nicotinamide adenine dinucleotide - reduced -> 1-hydroxy-2-methyl-2-(E)-butenyl 4-diphosphate + Water + Nicotinamide adenine dinucleotide in the cytosol. 2C-methyl-D-erythritol 2,4 cyclodiphosphate dehydratase (EC 1.17.7.1), encoded by BMQ_RS21840.
- 1-hydroxy-2-methyl-2-(E)-butenyl 4-diphosphate + proton + Nicotinamide adenine dinucleotide - reduced -> Dimethylallyl diphosphate + Water + Nicotinamide adenine dinucleotide in the cytosol. 1-hydroxy-2-methyl-2-(E)-butenyl 4-diphosphate reductase (dmpp) (EC 1.17.1.2), encoded by BMQ_RS21890.
- 1-hydroxy-2-methyl-2-(E)-butenyl 4-diphosphate + proton + Nicotinamide adenine dinucleotide phosphate - reduced <-> Dimethylallyl diphosphate + Water + Nicotinamide adenine dinucleotide phosphate in the cytosol. 4-hydroxy-3-methylbut-2-enyl diphosphate reductase (NADP), reversible (EC 1.17.1.2), encoded by BMQ_RS21890.
- 1-hydroxy-2-methyl-2-(E)-butenyl 4-diphosphate + proton + Nicotinamide adenine dinucleotide - reduced -> Water + Isopentenyl diphosphate + Nicotinamide adenine dinucleotide in the cytosol. 1-hydroxy-2-methyl-2-(E)-butenyl 4-diphosphate reductase (ipdp) (EC 1.17.1.2), encoded by BMQ_RS21890.
- 2-trans,6-trans,10-trans-geranylgeranyl diphosphate(3-) + Isopentenyl diphosphate -> all-trans-Pentaprenyl diphosphate + Diphosphate in the cytosol. geranylgeranyltranstransferase (EC 2.5.1.81), encoded by BMQ_RS20885 or BMQ_RS20895.
- Isopentenyl diphosphate + all-trans-Pentaprenyl diphosphate -> all-trans-Hexaprenyl diphosphate + Diphosphate in the cytosol. trans-pentaprenyltranstransferase (EC 2.5.1.90), encoded by BMQ_RS20885 or BMQ_RS20895.
- all-trans-Hexaprenyl diphosphate + Isopentenyl diphosphate -> all-trans-Heptaprenyl diphosphate + Diphosphate in the cytosol. trans-hexaprenyltranstransferase (EC 2.5.1.30), encoded by BMQ_RS20895 and BMQ_RS20885.
- all-trans-Heptaprenyl diphosphate + Isopentenyl diphosphate -> all-trans-Octaprenyl diphosphate + Diphosphate in the cytosol. all-trans-Heptaprenyltransferase (EC 2.5.1.90), no gene assigned.
- 1-hydroxy-2-methyl-2-(E)-butenyl 4-diphosphate + proton + Nicotinamide adenine dinucleotide phosphate - reduced -> Water + Isopentenyl diphosphate + Nicotinamide adenine dinucleotide phosphate in the cytosol. isopentenyl-diphosphateNAD(P)+ oxidoreductase (EC 1.17.1.2), encoded by BMQ_RS21890.

Genes: BMQ_RS00320, BMQ_RS21890, BMQ_RS20030, BMQ_RS27600, BMQ_RS21490, BMQ_RS20885, BMQ_RS20895, BMQ_RS21840, BMQ_RS00550, BMQ_RS00545